One subsystem of AGORA2 Mycobacterium avium subsp paratuberculosis MAP4, a genome-scale metabolic model of Mycobacterium avium subsp paratuberculosis MAP4, version 2.01: 137 reactions and 119 genes.
Reactions are grouped by the subsystem they have in other AGORA2 strains.

1. Demand for ATP, Cytosolic
   ATP + H2O -> ADP + H+ + phosphate  (cytoplasm)

2. DNA replication
   -> DNA replication  (cytoplasm)
   Genes: unknown gene and MAP4_RS12135 and MAP4_RS17140 and (WP_010948691.1 or MAP4_RS00030) and MAP4_RS17690 and unknown gene and MAP4_RS08000 and (MAP4_RS07620 or WP_003876775.1 or MAP4_RS18960 or WP_003874731.1) and MAP4_RS12130 and (MAP4_RS01440 or MAP4_RS12920) and MAP4_RS00010 and (WP_003872505.1 or MAP4_RS08475) and unknown gene and MAP4_RS00025 and unknown gene and MAP4_RS14780 and (WP_003877079.1 or MAP4_RS17150) and MAP4_RS03665 and MAP4_RS13545 and MAP4_RS04005 and (WP_003876241.1 or WP_042632828.1 or WP_010949008.1 or WP_010948830.1 or MAP4_RS00270 or WP_003877021.1 or MAP4_RS17595 or MAP4_RS03335) and unknown gene and (WP_010948690.1 or MAP4_RS00005)

3. Protein biosynthesis
   -> Protein biosynthesis  (cytoplasm)
   Genes: MAP4_RS21785 and MAP4_RS21400 and MAP4_RS21180 and MAP4_RS21720 and MAP4_RS21715 and MAP4_RS18330 and unknown genes and MAP4_RS21360 and MAP4_RS07795 and MAP4_RS21390 and MAP4_RS21450 and MAP4_RS21730 and (MAP4_RS21460 or MAP4_RS19320) and MAP4_RS21405 and MAP4_RS12395 and MAP4_RS04515 and unknown gene and MAP4_RS21385 and (MAP4_RS19335 or MAP4_RS06750) and MAP4_RS21395 and MAP4_RS21465 and MAP4_RS16870 and MAP4_RS21410 and MAP4_RS21380 and MAP4_RS12420 and MAP4_RS03725 and unknown gene and MAP4_RS18950 and MAP4_RS07765 and MAP4_RS01555 and MAP4_RS21475 and MAP4_RS21445 and unknown genes and MAP4_RS21490 and MAP4_RS04190 and MAP4_RS12390 and MAP4_RS04070 and MAP4_RS21375 and MAP4_RS07790 and MAP4_RS21480 and MAP4_RS06720 and MAP4_RS21365 and (MAP4_RS17080 or WP_003877090.1) and MAP4_RS21710 and MAP4_RS12210 and MAP4_RS16965 and MAP4_RS21370 and MAP4_RS12425 and MAP4_RS13940 and MAP4_RS21790 and MAP4_RS21260 and (MAP4_RS21080 or MAP4_RS19325) and MAP4_RS21470 and MAP4_RS19060 and MAP4_RS14670 and MAP4_RS14375 and MAP4_RS21185 and MAP4_RS21485 and MAP4_RS13805 and MAP4_RS21255 and MAP4_RS03710 and MAP4_RS21455 and MAP4_RS13880 and MAP4_RS12975 and unknown gene and MAP4_RS03895 and MAP4_RS04095 and (WP_003877627.1 or MAP4_RS13530) and MAP4_RS21120 and MAP4_RS18965 and MAP4_RS03705 and MAP4_RS05485 and (MAP4_RS19315 or MAP4_RS18955) and MAP4_RS08005 and MAP4_RS03790

4. RNA transcription
   -> RNA transcription  (cytoplasm)
   Genes: MAP4_RS21205 and MAP4_RS22215 and unknown gene and MAP4_RS04085 and MAP4_RS21210 and unknown gene and MAP4_RS04895 and MAP4_RS03980 and unknown gene and MAP4_RS04425 and unknown gene and (WP_042632820.1 or MAP4_RS22310) and MAP4_RS21725

Boundary reactions, cytoplasm, leaves the system: 4-Hydroxy-benzyl alcohol; 5-deoxyribose; 5-Methylthio-D-ribose; S-Adenosyl-4-methylthio-2-oxobutanoate; Biotin; 5-Deoxyadenosine; Menaquinol 7; Menaquinol 8; teichuronic acid (GlcA + GalNac, 45 repeating unit); [ThiS protein].

Boundary reactions, extracellular, both ways: 5-Aminosalicylic Acid (Mesalamine); 7-Aminoclonazepam; chenodeoxycholate; L-cysteate(1-); Acetate; N-Acetyl-5-Aminosalicylic Acid; Acetaldehyde; N-Acetylisoniazid; Adenine; Adenosylcobalamin; L-alanyl-L-aspartate; L-alanyl-L-glutamine; L-alanyl-L-glutamate; L-alanylglycine; L-alanyl-L-histidine; L-alanyl-L-leucine; L-alanyl-L-threonine; 7-Amino Nitrozepam; L-arabinose; arsenite; arsenate; N(alpha)-Benzyloxycarbonyl-L-leucine; butanesulfonate; benzoate; Benzamide; calcium(2+); Cob(I)alamin; Cob(II)alamin; Cadmium; L-cysteinylglycine; Chloramphenicol; Cholate; Citrate; Chloride; Carbon dioxide; Co2+; Cu2+; L-cysteine; Clonazepam; deoxycholic acid; Gemcitabine; 2,2-Difluorodeoxyuridine; glycochenodeoxycholate; 2,3-dihydroxicinnamic acid; 3-(2,3-Dihydroxyphenyl)propanoate; ethanesulfonate; Ethanol; Fe3+; Formate; glycolaldehyde; glycocholate; D-glucose; L-glutamine; Glycine; Glycyl-L-asparagine; Glycyl-L-aspartate; glycine betaine; Glycerol; Glycerol 3-phosphate; Gly-Cys; Glycyl-L-glutamine; Glycyl-L-glutamate; Glycylleucine; Glycyl-L-methionine; Glycylphenylalanine; Glycylproline; Glycyl-L-tyrosine; proton; Water; Hydrogen sulfide; hexanesulfonate; Hg2+; Isethionic acid; Isoniazid; potassium; Maltose; Maltohexaose; maltotriose; methanol; L-methionine; L-methionyl-L-alanine; magnesium; Mn2+; 3-(n-Morpholino)Propanesulfonic Acid; Menaquinone 7; Menaquinone 8; methanesulfonate; Nitrous oxide; Sodium; Nitrosochloramphenicol; Ammonium; nickel; Nitric oxide; Nitrite; Nitrate; Nitrazepam, Benzalin, Neozepam; O2; Lead; L-phenylalanine; Protoheme; hydrogenphosphate; Pimelate; Diphosphate; L-proline; Pyruvate; L-serine; sulfate; Spermidine; Succinate; sulfoacetate; Taurine; taurocholate; taurochenodeoxycholate; Taurodeoxycholic acid; Toluene; L-tryptophan; thiosulfate(2-); L-tyrosine; Zinc.

Boundary reactions, cytoplasm, both ways: Produced biomass; Peptidoglycan polymer (n-1 subunits); Sulfur; Thiocarboxy-[ThiS protein].

Subsystem: Exchange/demand reaction